Akkermansia muciniphila ATCC BAA-835 (cgj-tang/MAMBO_MCMC_run): Lipopolysaccharide Biosynthesis / Recycling
Organism: Akkermansia muciniphila
27 reactions and 10 genes.
The model file names no subsystems; reactions are grouped by the subsystem or pathway that their identifiers have in BiGG, VMH, KEGG or MetaCyc, so a group may be only a fragment of its pathway.

- Dodecanoyl-ACP (n-C12:0ACP) + KDO(2)-lipid IV(A) => acyl carrier protein + KDO(2)-lipid IV(A) with laurate in the cytosol. Endotoxin Synthesis (lauroyl transferase) (EC 2.3.1.-), no gene assigned.
- (R)-3-Hydroxytetradecanoyl-[acyl-carrier protein] + UDP-N-acetyl-alpha-D-glucosamine(2-) <=> acyl carrier protein + UDP-3-O-(3-hydroxytetradecanoyl)-N-acetylglucosamine in the cytosol. UDP-N-acetylglucosamine acyltransferase (EC 2.3.1.129), encoded by 349741.23.peg.218 [g475].
- H2O + UDP-3-O-(3-hydroxytetradecanoyl)-N-acetylglucosamine => acetate + UDP-3-O-(3-hydroxytetradecanoyl)-D-glucosamine in the cytosol. UDP-3-O-acetylglucosamine deacetylase (EC 3.5.1.108), no gene assigned.
- (R)-3-Hydroxytetradecanoyl-[acyl-carrier protein] + UDP-3-O-(3-hydroxytetradecanoyl)-D-glucosamine => acyl carrier protein + H+ + UDP-2,3-bis(3-hydroxytetradecanoyl)glucosamine in the cytosol. UDP-3-O-(3-hydroxymyristoyl)glucosamine acyltransferase (EC 2.3.1.191), encoded by 349741.23.peg.468 [g470].
- 2,3-Bis(3-hydroxytetradecanoyl)-beta-D-glucosaminyl 1-phosphate + UDP-2,3-bis(3-hydroxytetradecanoyl)glucosamine => H+ + Lipid A Disaccharide + UDP in the cytosol. Lipid A disaccaride synthase (EC 2.4.1.182), encoded by 349741.23.peg.2439 [g306].
- ATP + Lipid A Disaccharide => ADP + H+ + 2,3,23-Tetrakis(beta-hydroxymyristoyl)-D-glucosaminyl-1,6-beta-D-glucosamine 1,4-bisphosphate in the cytosol. Tetraacyldisaccharide 4kinase (EC 2.7.1.130), encoded by 349741.23.peg.668 [g447].
- CMP-3-deoxy-D-manno-octulosonate + 2,3,23-Tetrakis(beta-hydroxymyristoyl)-D-glucosaminyl-1,6-beta-D-glucosamine 1,4-bisphosphate => CMP + H+ + KDO-lipid IV(A) in the cytosol. 3-deoxy-D-manno-octulosonic acid transferase (EC 2.4.99.12), no gene assigned.
- H2O + UDP-2,3-bis(3-hydroxytetradecanoyl)glucosamine => 2 H+ + 2,3-Bis(3-hydroxytetradecanoyl)-beta-D-glucosaminyl 1-phosphate + UMP in the cytosol. UDP-sugar hydrolase (EC 3.6.1.45), no gene assigned.
- KDO(2)-lipid IV(A) with laurate + Myristoyl-ACP (n-C14:0ACP) => acyl carrier protein + KDO(2)-lipid (A) in the cytosol. Endotoxin Synthesis (myristoyl transferase) (EC 2.3.1.-), no gene assigned.
- ADP-L-glycero-D-manno-heptose + KDO(2)-lipid (A) => ADP + H+ + heptosyl-kdo2-lipidA in the cytosol. heptosyltransferase I (LPS core synthesis) (EC 2.4.1.-), no gene assigned.
- ADP-L-glycero-D-manno-heptose + heptosyl-kdo2-lipidA => ADP + H+ + heptosyl-heptosyl-kdo2-lipidA in the cytosol. heptosyltransferase II (LPS core synthesis) (EC 2.4.1.-), encoded by 349741.23.peg.887 [g255].
- ATP + heptosyl-heptosyl-kdo2-lipidA => ADP + H+ + phospho-heptosyl-heptosyl-kdo2-lipidA in the cytosol. LPS heptose kinase I (LPS core synthesis) (EC 2.7.1.166), no gene assigned.
- ADP-L-glycero-D-manno-heptose + phospho-heptosyl-heptosyl-kdo2-lipidA => ADP + H+ + heptosyl-phospho-heptosyl-heptosyl-kdo2-lipidA in the cytosol. heptosyltransferase III (LPS core synthesis) (EC 2.4.1.-), no gene assigned.
- ATP + heptosyl-phospho-heptosyl-heptosyl-kdo2-lipidA => ADP + H+ + phospho-heptosyl-phospho-heptosyl-heptosyl-kdo2-lipidA in the cytosol. LPS heptose kinase II (LPS core synthesis) (EC 2.7.1.167), no gene assigned.
- CMP-3-deoxy-D-manno-octulosonate + phospho-heptosyl-phospho-heptosyl-heptosyl-kdo2-lipidA => CMP + H+ + kdo-phospho-heptosyl-phospho-heptosyl-heptosyl-kdo2-lipidA in the cytosol. 3-deoxy-D-manno-octulosonic acid transferase III (LPS core biosynthesis) (EC 2.4.99.12), no gene assigned.
- dTDP-L-rhamnose + kdo-phospho-heptosyl-phospho-heptosyl-heptosyl-kdo2-lipidA => dTDP + H+ + inner core oligosaccharide lipid A (E coli) in the cytosol. rhamnosyltransferase I (LPS core biosynthesis) (EC 2.4.1.-), no gene assigned.
- inner core oligosaccharide lipid A (E coli) + UDPglucose => glucosyl-inner core oligosaccharide lipid A + H+ + UDP in the cytosol. glucosyltransferase I (LPS core synthesis) (EC 2.4.1.-), no gene assigned.
- glucosyl-inner core oligosaccharide lipid A + UDPglucose => galactosyl-glucosyl-inner core oligosaccharide lipid A + H+ + UDP in the cytosol. galactosyltransferase I (LPS core synthesis) (EC 2.4.1.-), no gene assigned.
- galactosyl-glucosyl-inner core oligosaccharide lipid A + UDPglucose => glucosyl-galactosyl-glucosyl-inner core oligosaccharide lipid A + H+ + UDP in the cytosol. glucosyltransferase II (LPS core synthesis) (EC 2.4.1.-), no gene assigned.
- glucosyl-galactosyl-glucosyl-inner core oligosaccharide lipid A + UDPglucose => glucosyl-glucosyl-galactosyl-glucosyl-inner core oligosaccharide lipid A + H+ + UDP in the cytosol. glucosyltransferase III (LPS core synthesis) (EC 2.4.1.-), encoded by 349741.23.peg.742 [g235].
- ADP-L-glycero-D-manno-heptose + glucosyl-glucosyl-galactosyl-glucosyl-inner core oligosaccharide lipid A => ADP + core oligosaccharide lipid A + H+ in the cytosol. heptosyltransferase IV (LPS core synthesis) (EC 2.4.1.56), no gene assigned.
- ATP + D-Glycero-D-manno-heptose 7-phosphate => ADP + D-Glycero-D-manno-heptose 1,7-bisphosphate + H+ in the cytosol. D-glycero-D-manno-heptose 7-phosphate kinase (EC 2.7.1.167, 2.7.7.70), encoded by 349741.23.peg.478 [g250].
- D-Glycero-D-manno-heptose 1,7-bisphosphate + H2O => D-Glycero-D-manno-heptose 1-phosphate + phosphate in the cytosol. D-glycero-D-manno-heptose 1,7-bisphosphate phosphatase (EC 3.1.3.82, 3.1.3.83), encoded by 349741.23.peg.476 [g251].
- ATP + D-Glycero-D-manno-heptose 1-phosphate + H+ => ADP-D-glycero-D-manno-heptose + Diphosphate in the cytosol. D-glycero-D-manno-hepose 1-phosphate adenyltransferase (EC 2.7.1.167, 2.7.7.70), encoded by 349741.23.peg.478 [g250].
- ADP-D-glycero-D-manno-heptose => ADP-L-glycero-D-manno-heptose in the cytosol. ADP-D-glycero-D-manno-heptose epimerase (EC 5.1.3.20), encoded by 349741.23.peg.888 [g54].
- H2O + 3-Deoxy-D-manno-octulosonate 8-phosphate => 3-Deoxy-D-manno-2-octulosonate + phosphate in the cytosol. 3-deoxy-manno-octulosonate-8-phosphatase (EC 3.1.3.45), no gene assigned.
- CTP + 3-Deoxy-D-manno-2-octulosonate => CMP-3-deoxy-D-manno-octulosonate + Diphosphate in the cytosol. 3-deoxy-manno-octulosonate cytidylyltransferase (EC 2.7.7.38), encoded by 349741.23.peg.206 [g289].